One subsystem of Path2Models BMID000000142789, a genome-scale metabolic model of Streptococcus mutans GS-5: 3 reactions and 2 genes.
The model assigns no subsystems; reactions are grouped by the KEGG pathway of their KEGG reaction, so a group may be only a fragment of its pathway. Arrows are two-way because the pipeline did not curate directions.

1. 5,10-Methylenetetrahydrofolate:glycine hydroxymethyltransferase, EC 2.1.2.1
   (6R)-5,10-methylenetetrahydrofolate + H2O + glycine <=> L-serine + (6S)-5,6,7,8-tetrahydrofolate  (intracellular)
   Genes: SMUGS5_04780

2. L-Asparagine amidohydrolase, EC 3.5.1.1, 3.5.1.38, 3.5.5.4
   NH4(+) + L-aspartate(1-) <=> L-asparagine zwitterion + H2O  (intracellular)
   Genes: SMUGS5_08225

3. L-aspartate:ammonia ligase (AMP-forming), EC 6.3.1.1, 6.3.5.4
   H(+) + diphosphate(3-) + AMP + L-asparagine zwitterion <=> NH4(+) + ATP + L-aspartate(1-)  (intracellular)
   Genes: SMUGS5_08225

Subsystem: Cyanoamino acid metabolism